Purine synthesis in Escherichia coli UM146
Subsystem of AGORA2 Escherichia coli UM146, a genome-scale metabolic model of Escherichia coli UM146, version 2.01. It holds 13 reactions and 12 genes.

1. adenylsuccinate lyase (ADSL1r), EC 4.3.2.2
   N6-(1,2-Dicarboxyethyl)-AMP <=> AMP + Fumarate  (cytosol)
   Genes: UM146_RS12110

2. adenylosuccinate lyase (ADSL2r), EC 4.3.2.2
   (S)-2-[5-Amino-1-(5-phospho-D-ribosyl)imidazole-4-carboxamido]succinate <=> 5-Amino-1-(5-Phospho-D-ribosyl)imidazole-4-carboxamide + Fumarate  (cytosol)
   Genes: UM146_RS12110

3. Phosphoribosylaminoimidazolecarboxamide Formyltransferase (AICART), EC 2.1.2.3
   10-Formyltetrahydrofolate + 5-Amino-1-(5-Phospho-D-ribosyl)imidazole-4-carboxamide <=> 5-Formamido-1-(5-phospho-D-ribosyl)imidazole-4-carboxamide + 5,6,7,8-Tetrahydrofolate  (cytosol)
   Genes: 869729.3.3555_12.peg

4. IMP Cyclohydrolase (IMPC), EC 2.1.2.3, 3.5.4.10
   Water + IMP <=> 5-Formamido-1-(5-phospho-D-ribosyl)imidazole-4-carboxamide  (cytosol)
   Genes: 869729.3.3555_12.peg

5. Glutamine Phosphoribosyldiphosphate Amidotransferase (GLUPRT), EC 2.4.2.14
   L-glutamine + Water + 5-Phospho-alpha-D-ribose 1-diphosphate => L-glutamate + Diphosphate + 5-Phospho-beta-D-ribosylamine  (cytosol)
   Genes: 869729.3.1114.peg

6. phosphoribosylglycinamide synthetase (PRAGS), EC 6.3.4.13
   ATP + Glycine + 5-Phospho-beta-D-ribosylamine => ADP + N1-(5-Phospho-D-ribosyl)glycinamide + proton + hydrogenphosphate  (cytosol)
   Genes: 869729.3.3556.peg

7. phosphoribosylglycinamide formyltransferase, irreversible (GARFTi), EC 2.1.2.2
   10-Formyltetrahydrofolate + N1-(5-Phospho-D-ribosyl)glycinamide => N2-Formyl-N1-(5-phospho-D-ribosyl)glycinamide + proton + 5,6,7,8-Tetrahydrofolate  (cytosol)
   Genes: 869729.3.908_3.peg

8. Phosphoribosylformylglycinamidine Synthase (PRFGS), EC 6.3.5.3
   ATP + N2-Formyl-N1-(5-phospho-D-ribosyl)glycinamide + L-glutamine + Water => ADP + 2-(Formamido)-N1-(5-phospho-D-ribosyl)acetamidine + L-glutamate + proton + hydrogenphosphate  (cytosol)
   Genes: 869729.3.843_5_6.peg or 869729.3.843_5_6.peg

9. phosphoribosylaminoimidazole synthase (PRAIS), EC 6.3.3.1
   ATP + 2-(Formamido)-N1-(5-phospho-D-ribosyl)acetamidine => ADP + 5-amino-1-(5-phospho-D-ribosyl)imidazole + 2 proton + hydrogenphosphate  (cytosol)
   Genes: 869729.3.909_8.peg

10. Phosphoribosylaminoimidazole carboxylase (AIRC4), EC 4.1.1.21
   5-amino-1-(5-phospho-D-ribosyl)imidazole + ATP + Bicarbonate => 5-amino-1-(5-phospho-D-ribosyl)imidazole-4-carboxylate + ADP + proton + hydrogenphosphate  (cytosol)
   Genes: 869729.3.3155_22.peg or 869729.3.3156_15.peg

11. phosphoribosylaminoimidazolesuccinocarboxamide synthase (PRASCSi), EC 6.3.2.6
   5-amino-1-(5-phospho-D-ribosyl)imidazole-4-carboxylate + L-aspartate + ATP => (S)-2-[5-Amino-1-(5-phospho-D-ribosyl)imidazole-4-carboxamido]succinate + ADP + proton + hydrogenphosphate  (cytosol)
   Genes: 869729.3.921_10.peg

12. GAR transformylase-T (GART), EC 2.1.2.-
   ATP + Formate + N1-(5-Phospho-D-ribosyl)glycinamide => ADP + N2-Formyl-N1-(5-phospho-D-ribosyl)glycinamide + proton + hydrogenphosphate  (cytosol)
   Genes: UM146_RS08150

13. Insosine Kinase (INSK), EC 2.7.1.73
   ATP + Inosine => ADP + proton + IMP  (cytosol)
   Genes: UM146_RS15550

Genes: UM146_RS12110, 869729.3.3555_12.peg, 869729.3.3155_22.peg, 869729.3.3156_15.peg, 869729.3.908_3.peg, UM146_RS08150, 869729.3.1114.peg, UM146_RS15550, 869729.3.3556.peg, 869729.3.909_8.peg, 869729.3.921_10.peg, 869729.3.843_5_6.peg